filtered-Reactions.tbl (DriesClose/Validation-PaRMMoSaHN): BIFIDOSHUNT2
Organism: an organism or community that the file does not name
38 reactions and 19 genes.

- D-Glucose + ATP => H+ + ADP + D-glucose-6-phosphate in the cytosol. ATP:D-glucose 6-phosphotransferase (EC 2.7.1.1, 2.7.1.2), encoded by MAHDIM_11645. KEGG R00299; MetaNetX MNXR100612.
- D-glucose-6-phosphate <=> D-fructose-6-phosphate in the cytosol. D-glucose-6-phosphate aldose-ketose-isomerase (EC 5.3.1.9), encoded by MAHDIM_12300. KEGG R00771; MetaNetX MNXR106678.
- D-fructose-6-phosphate + Glyceraldehyde3-phosphate <=> D-Xylulose5-phosphate + D-Erythrose4-phosphate in the cytosol. D-Fructose 6-phosphate:D-glyceraldehyde-3-phosphate glycolaldehyde transferase (EC 2.2.1.1), encoded by MAHDIM_09155. KEGG R01067; MetaNetX MNXR106812.
- D-Ribulose5-phosphate <=> D-Xylulose5-phosphate in the cytosol. D-Ribulose-5-phosphate 3-epimerase (EC 5.1.3.1), encoded by MAHDIM_11200. KEGG R01529; MetaNetX MNXR104083.
- Phosphate + D-Xylulose5-phosphate => H2O + Acetylphosphate + Glyceraldehyde3-phosphate in the cytosol. D-Xylulose 5-phosphate D-glyceraldehyde-3-phosphate-lyase (adding phosphate; acetyl-phosphate-forming) (EC 4.1.2.9), encoded by MAHDIM_08150. KEGG R01621; MetaNetX MNXR107093.
- Phosphate + NAD + Glyceraldehyde3-phosphate <=> H+ + NADH + 1,3-Bisphospho-D-glycerate in the cytosol. D-Glyceraldehyde-3-phosphate:NAD+ oxidoreductase(phosphorylating) (EC 1.2.1.12), encoded by MAHDIM_03160 or MAHDIM_12715. KEGG R01061; MetaNetX MNXR100040.
- ATP + 3-Phosphoglycerate <=> ADP + 1,3-Bisphospho-D-glycerate in the cytosol. ATP:3-phospho-D-glycerate 1-phosphotransferase (EC 2.7.2.3), encoded by MAHDIM_01840. KEGG R01512; MetaNetX MNXR102538.
- Glyceraldehyde3-phosphate + Sedoheptulose7-phosphate <=> ribose-5-phosphate + D-Xylulose5-phosphate in the cytosol. Sedoheptulose-7-phosphate:D-glyceraldehyde-3-phosphate glycolaldehyde transferase (EC 2.2.1.1), encoded by MAHDIM_09155. MetaNetX MNXR107105.
- ribose-5-phosphate <=> D-Ribulose5-phosphate in the cytosol. D-ribose-5-phosphate aldose-ketose-isomerase (EC 5.3.1.6), encoded by MAHDIM_12650. MetaNetX MNXR106809.
- alpha-D-Ribose 5-phosphate <=> D-Ribulose5-phosphate in the cytosol. D-ribose-5-phosphate aldose-ketose-isomerase (EC 5.3.1.6), encoded by MAHDIM_12650.
- ribose-5-phosphate + Aminofructose 6-phosphate <=> Sedoheptulose7-phosphate + Iminoerythrose 4-phosphate in the cytosol. sedoheptulose-7-phosphate:D-glyceraldehyde-3-phosphate glycolaldehydetransferase (EC 2.2.1.1), encoded by MAHDIM_09155. MetaNetX MNXR110376.
- TPP + Sedoheptulose7-phosphate <=> ribose-5-phosphate + 2-(1,2-Dihydroxyethyl)-TPP in the cytosol. D-Sedoheptulose-7-phosphate:thiamin diphosphate glycolaldehydetransferase (EC 2.2.1.1), encoded by MAHDIM_09155. MetaNetX MNXR110600.
- TPP + D-Xylulose5-phosphate <=> Glyceraldehyde3-phosphate + 2-(1,2-Dihydroxyethyl)-TPP in the cytosol. D-xylulose-5-phosphate:thiamin diphosphate glycolaldehydetransferase (EC 2.2.1.1), encoded by MAHDIM_09155. KEGG R06861; MetaNetX MNXR110598.
- Glyceraldehyde3-phosphate + Sedoheptulose7-phosphate <=> D-Xylulose5-phosphate + alpha-D-Ribose 5-phosphate in the cytosol. Sedoheptulose-7-phosphate:D-glyceraldehyde-3-phosphate glycolaldehyde transferase (EC 2.2.1.1), encoded by MAHDIM_09155.
- Glyceraldehyde3-phosphate + 6-O-phosphonato-beta-D-fructofuranose <=> D-Xylulose5-phosphate + D-Erythrose4-phosphate in the cytosol. beta-D-Fructose 6-phosphate:D-glyceraldehyde-3-phosphate glycolaldehyde transferase (EC 2.2.1.1), encoded by MAHDIM_09155.
- Aminofructose 6-phosphate + alpha-D-Ribose 5-phosphate <=> Sedoheptulose7-phosphate + Iminoerythrose 4-phosphate in the cytosol. sedoheptulose-7-phosphate:D-glyceraldehyde-3-phosphate glycolaldehydetransferase (EC 2.2.1.1), encoded by MAHDIM_09155.
- TPP + Sedoheptulose7-phosphate <=> 2-(1,2-Dihydroxyethyl)-TPP + alpha-D-Ribose 5-phosphate in the cytosol. D-Sedoheptulose-7-phosphate:thiamin diphosphate glycolaldehydetransferase (EC 2.2.1.1), encoded by MAHDIM_09155.
- ATP + Acetate <=> ADP + Acetylphosphate in the cytosol. ATP:acetate phosphotransferase (EC 2.7.2.1), encoded by MAHDIM_11590 or MAHDIM_11595. KEGG R00315; MetaNetX MNXR95269.
- beta-D-Glucose 6-phosphate <=> D-fructose-6-phosphate in the cytosol. beta-D-Glucose 6-phosphate ketol-isomerase (EC 5.3.1.9), encoded by MAHDIM_12300.
- D-glucose-6-phosphate <=> beta-D-Glucose 6-phosphate in the cytosol. alpha-D-Glucose 6-phosphate ketol-isomerase (EC 5.3.1.9), encoded by MAHDIM_12300.
- 2-Phospho-D-glycerate <=> H2O + Phosphoenolpyruvate in the cytosol. 2-phospho-D-glycerate hydro-lyase (phosphoenolpyruvate-forming) (EC 4.2.1.11), encoded by MAHDIM_02005 or MAHDIM_03710. KEGG R00658; MetaNetX MNXR97932.
- H+ + ADP + Phosphoenolpyruvate => Pyruvate + ATP in the cytosol. ATP:pyruvate 2-O-phosphotransferase (EC 2.7.1.40), encoded by MAHDIM_07585. KEGG R00200; MetaNetX MNXR103371.
- NAD + L-Lactate <=> H+ + Pyruvate + NADH in the cytosol. (S)-Lactate:NAD+ oxidoreductase (EC 1.1.1.27), encoded by MAHDIM_02510 or MAHDIM_02850 or MAHDIM_06440 or MAHDIM_07580. KEGG R00703; MetaNetX MNXR101040.
- H+ + Phosphoenolpyruvate + GDP => Pyruvate + GTP in the cytosol. GTP:pyruvate 2-O-phosphotransferase (EC 2.7.1.40), encoded by MAHDIM_07585. KEGG R00430; MetaNetX MNXR100460.
- H+ + Phosphoenolpyruvate + CDP => Pyruvate + CTP in the cytosol. CTP:pyruvate 2-O-phosphotransferase (EC 2.7.1.40), encoded by MAHDIM_07585. KEGG R00572; MetaNetX MNXR103373.
- H+ + UDP + Phosphoenolpyruvate => Pyruvate + UTP in the cytosol. UTP:pyruvate 2-O-phosphotransferase (EC 2.7.1.40), encoded by MAHDIM_07585. KEGG R00659; MetaNetX MNXR103372.
- H+ + Phosphoenolpyruvate + IDP => Pyruvate + ITP in the cytosol. ITP:pyruvate 2-O-phosphotransferase (EC 2.7.1.40), encoded by MAHDIM_07585. KEGG R00724; MetaNetX MNXR103374.
- H+ + Phosphoenolpyruvate + dADP => Pyruvate + dATP in the cytosol. dATP:pyruvate 2-O-phosphotransferase (EC 2.7.1.40), encoded by MAHDIM_07585. KEGG R01138; MetaNetX MNXR97145.
- H+ + Phosphoenolpyruvate + dGDP => Pyruvate + dGTP in the cytosol. dGTP:pyruvate 2-O-phosphotransferase (EC 2.7.1.40), encoded by MAHDIM_07585. KEGG R01858; MetaNetX MNXR95613.
- H+ + Phosphoenolpyruvate + NDP => Pyruvate + NTP in the cytosol. NTP:pyruvate O2-phosphotransferase (EC 2.7.1.40), encoded by MAHDIM_07585. KEGG R02320; MetaNetX MNXR107441.
- H2O + DPG => Phosphate + 2 H+ + 3-Phosphoglycerate in the cytosol. 2,3-bisphospho-D-glycerate 2-phosphohydrolase (EC 5.4.2.11, 3.1.3.13), encoded by MAHDIM_02330.
- 2-Phospho-D-glycerate <=> 3-Phosphoglycerate in the cytosol. 2-Phospho-D-glycerate 2,3-phosphomutase (EC 5.4.2.11, 3.1.3.13), encoded by MAHDIM_02330. KEGG R01518; MetaNetX MNXR102547.
- beta-D-Glucose + ATP => H+ + ADP + beta-D-Glucose 6-phosphate in the cytosol. ATP:beta-D-glucose 6-phosphotransferase (EC 2.7.1.1, 2.7.1.2), encoded by MAHDIM_11645. KEGG R01600; MetaNetX MNXR107081.
- NAD + 3-Mercaptolactate <=> H+ + NADH + Mercaptopyruvate in the cytosol. 3-Mercaptolactate:NAD+ oxidoreductase (EC 1.1.1.27), encoded by MAHDIM_02510 or MAHDIM_02850 or MAHDIM_06440 or MAHDIM_07580. KEGG R03104; MetaNetX MNXR107949.
- 3-Phospho-D-erythronate <=> H2O + Phosphoenol-4-deoxy-3-tetrulosonate in the cytosol. 3-Phospho-D-erythronate hydro-lyase (EC 4.2.1.11), encoded by MAHDIM_02005 or MAHDIM_03710. KEGG R04206; MetaNetX MNXR108733.
- ATP + ALPHA-D-GLUCOSE => H+ + ADP + 6-O-phosphonato-alpha-D-glucopyranose in the cytosol. ATP:alpha-D-glucose 6-phosphotransferase (EC 2.7.1.1, 2.7.1.2), encoded by MAHDIM_11645.
- 6-O-phosphonato-alpha-D-glucopyranose <=> 6-O-phosphonato-beta-D-fructofuranose in the cytosol. alpha-D-Glucose 6-phosphate ketol-isomerase (EC 5.3.1.9), encoded by MAHDIM_12300.
- L-ribulose-5-phosphate <=> L-Xylulose 5-phosphate in the cytosol. Ribulose Phosphate 3 Epimerase (EC 5.1.3.1), encoded by MAHDIM_11200.

Genes: MAHDIM_07585, MAHDIM_11645, MAHDIM_11590, MAHDIM_11595, MAHDIM_02005, MAHDIM_03710, MAHDIM_02510, MAHDIM_02850, MAHDIM_06440, MAHDIM_07580, MAHDIM_12300, MAHDIM_12650, MAHDIM_03160, MAHDIM_12715, MAHDIM_09155, MAHDIM_01840, MAHDIM_02330, MAHDIM_11200, MAHDIM_08150